821.4637 (emmamglass/ProbioticsAndWomensHealth): Inositol phosphate metabolism
Organism: Phocaeicola vulgatus
6 reactions and 6 genes.
The model file names no subsystems; reactions are grouped by the subsystem or pathway that their identifiers have in BiGG, VMH, KEGG or MetaCyc, so a group may be only a fragment of its pathway.
Gene identifiers with a prefix, such as saci:Sinac_5086, appear to be sequence matches in KEGG and can belong to other species.

reaction | equation | compartment | EC | gene rule | PMID
rxn16798_c: D-Chiro-Inositol:Nad+ Oxidoreductase | (+)-chiro-inositol + NAD <=> (2R,3R,4S,5S,6R)-2,3,4,5,6-pentahydroxycyclohexanone + NADH + H+ | cytosol | 1.1.1.18, 1.1.1.369 | saci:Sinac_5086 or pbk:Back11_48560 | -
rxn16801_c: scyllo-inositol:NADP+ oxidoreductase | scyllo-Inositol + NADP <=> NADPH + H+ + 2-Inosose | cytosol | 1.1.1.-, 1.1.1.371 | bthu:YBT1518_19750 | -
rxn16800_c: Scyllo-Inositol:Nad+ Oxidoreductase | scyllo-Inositol + NAD <=> NADH + H+ + 2-Inosose | cytosol | 1.1.1.-, 1.1.1.370 | psac:PSM36_1243 | -
rxn17854_c: Inositol-1,3,4,5-Tetrakisphosphate 3-Phosphatase | Inositol 1,3,4,5-tetrakisphosphate + H2O <=> Ins(1,4,5)P3 + Phosphate | cytosol | 3.1.3.62 | fmo:C4N19_07540 | -
rxn30897_c: 1D-myo-Inositol 1-phosphate phosphohydrolase | Inositol 1-phosphate + H2O => Phosphate + L-Inositol | cytosol | 3.1.3.25 | bvu:BVU_3325 | -
rxn28169_c: 1D-myo-Inositol 4-phosphate phosphohydrolase | Inositol 4-phosphate + H2O => Phosphate + L-Inositol | cytosol | 3.1.3.25 | bvu:BVU_3325 | -

Genes: saci:Sinac_5086, pbk:Back11_48560, bthu:YBT1518_19750, fmo:C4N19_07540, bvu:BVU_3325, psac:PSM36_1243